ROS detoxification in Listeria monocytogenes
Subsystem of Listeria_monocytogenes_FSL_R2_561 (opencobra/cobratoolbox), a genome-scale metabolic model of Listeria monocytogenes. It holds 3 reactions and 4 genes.

1. superoxide dismutase (SPODM), EC 1.15.1.1
   2 H+ + 2 superoxide → O2 + Hydrogen peroxide  (cytosol)
   Genes: 393126.8.peg.1517

2. hydrogen peroxide reductase (thioredoxin) (THIORDXi), EC 1.11.1.15, 1.11.1.16
   Reduced thioredoxin + Hydrogen peroxide → 2 H2O + Oxidized thioredoxin  (cytosol)
   Genes: 393126.8.peg.2940 or 393126.8.peg.1247

3. hydrogen-peroxide:hydrogen-peroxide oxidoreductase EC:1.11.1.6 (r0010)
   2 Hydrogen peroxide → 2 H2O + O2  (cytosol)
   Genes: 393126.8.peg.2894